Propanoate metabolism - Sphingopyxis sp. BSN-002
KEGG pathway spbs00640
Organism: Sphingopyxis sp. BSN-002 (Prokaryotes > Bacteria > Alphaproteobacteria > Sphingopyxis)
The steps and any description are KEGG's general ones. This genome's genes are matched to them by orthology.
Class: Metabolism > Carbohydrate metabolism

## Propanoyl-CoA metabolism, propanoyl-CoA => succinyl-CoA (module M00741, complete in this genome)
Step 1: Propanoyl-CoA => (S)-Methylmalonyl-CoA. ATP + Propanoyl-CoA + HCO3- <=> ADP + Orthophosphate + (S)-Methylmalonyl-CoA (R01859, EC 6.4.1.3). Catalysed by propionyl-CoA carboxylase alpha subunit: L7H23_02390; propionyl-CoA carboxylase beta subunit: L7H23_02425.
Step 2: (S)-Methylmalonyl-CoA <=> (R)-Methylmalonyl-CoA. (R)-Methylmalonyl-CoA <=> (S)-Methylmalonyl-CoA (R02765, EC 5.1.99.1). Catalysed by methylmalonyl-CoA/ethylmalonyl-CoA epimerase: mce (L7H23_02415).
Step 3: (R)-Methylmalonyl-CoA <=> Succinyl-CoA (R00833, EC 5.4.99.2). Catalysed by methylmalonyl-CoA mutase: scpA (L7H23_02410).

## Further reactions
* Propenoyl-CoA <=> 3-Hydroxypropionyl-CoA. 3-Hydroxypropionyl-CoA <=> Propenoyl-CoA + H2O (R03045, EC 4.2.1.17). Catalysed by enoyl-CoA hydratase: L7H23_11675.
* 3-Oxopropanoate => Acetyl-CoA. 3-Oxopropanoate + CoA + NAD+ <=> Acetyl-CoA + CO2 + NADH + H+ (R00705, EC 1.2.1.18, 1.2.1.27). Catalysed by malonate-semialdehyde dehydrogenase (acetylating) / methylmalonate-semialdehyde dehydrogenase: L7H23_11185, L7H23_11640.
* 3-Oxopropanoate => Acetyl-CoA. 3-Oxopropanoate + CoA + NADP+ <=> Acetyl-CoA + CO2 + NADPH + H+ (R00706, EC 1.2.1.18). Catalysed by malonate-semialdehyde dehydrogenase (acetylating) / methylmalonate-semialdehyde dehydrogenase: L7H23_11185, L7H23_11640.
* (Z)-But-2-ene-1,2,3-tricarboxylate <=> (2S,3R)-3-Hydroxybutane-1,2,3-tricarboxylate. (2S,3R)-3-Hydroxybutane-1,2,3-tricarboxylate <=> (Z)-But-2-ene-1,2,3-tricarboxylate + H2O (R04425, EC 4.2.1.99). Catalysed by aconitate hydratase A / 2-methylisocitrate dehydratase: acnA (L7H23_07990).
* (2S,3R)-3-Hydroxybutane-1,2,3-tricarboxylate <=> Succinate. (2S,3R)-3-Hydroxybutane-1,2,3-tricarboxylate <=> Pyruvate + Succinate (R00409, EC 4.1.3.30). Catalysed by isocitrate/methylisocitrate lyase: L7H23_00205.
* Propanoyl-CoA <=> Propionyladenylate. Propionyladenylate + CoA <=> AMP + Propanoyl-CoA (R00926, EC 6.2.1.1, 6.2.1.17). Catalysed by acetyl-CoA synthetase: acs (L7H23_15245); propionyl-CoA synthetase: L7H23_16260.
* Propionyladenylate <=> Propanoate. ATP + Propanoate <=> Diphosphate + Propionyladenylate (R01354, EC 6.2.1.1, 6.2.1.17). Catalysed by acetyl-CoA synthetase: acs; propionyl-CoA synthetase: L7H23_16260.
* Thiamin diphosphate + 2-Oxobutanoate => 2-(alpha-Hydroxypropyl)thiamine diphosphate. 2-Oxobutanoate + Thiamin diphosphate <=> 2-(alpha-Hydroxypropyl)thiamine diphosphate + CO2 (R10996, EC 1.2.4.4). Catalysed by 2-oxoisovalerate dehydrogenase E1 component subunit alpha: L7H23_00720; 2-oxoisovalerate dehydrogenase E1 component subunit beta: L7H23_00725; 2-oxoisovalerate dehydrogenase E1 component: L7H23_09910.
* 2-(alpha-Hydroxypropyl)thiamine diphosphate + Enzyme N6-(lipoyl)lysine <=> Enzyme N6-(S-propyldihydrolipoyl)lysine + Thiamin diphosphate (R10997, EC 1.2.4.4). Catalysed by 2-oxoisovalerate dehydrogenase E1 component subunit alpha: L7H23_00720; 2-oxoisovalerate dehydrogenase E1 component subunit beta: L7H23_00725; 2-oxoisovalerate dehydrogenase E1 component: L7H23_09910.
* Enzyme N6-(S-propyldihydrolipoyl)lysine => Enzyme N6-(dihydrolipoyl)lysine + Propanoyl-CoA. Propanoyl-CoA + Enzyme N6-(dihydrolipoyl)lysine <=> CoA + Enzyme N6-(S-propyldihydrolipoyl)lysine (R10998, EC 2.3.1.168). Catalysed by 2-oxoisovalerate dehydrogenase E2 component (dihydrolipoyl transacylase): L7H23_00730.
* Enzyme N6-(dihydrolipoyl)lysine => Enzyme N6-(lipoyl)lysine. Enzyme N6-(dihydrolipoyl)lysine + NAD+ <=> Enzyme N6-(lipoyl)lysine + NADH + H+ (R07618, EC 1.8.1.4). Catalysed by dihydrolipoyl dehydrogenase: lpdA (L7H23_02315), lpdA (L7H23_07455).
* 3-Oxopropanoate <=> beta-Alanine. L-Alanine + 3-Oxopropanoate <=> Pyruvate + beta-Alanine (R00907, EC 2.6.1.18). Catalysed by beta-alanine--pyruvate transaminase: L7H23_03065.
* Acetyl-CoA => Malonyl-CoA. ATP + Acetyl-CoA + HCO3- <=> ADP + Orthophosphate + Malonyl-CoA (R00742, EC 6.4.1.2). Catalysed by acetyl-CoA carboxylase, biotin carboxylase subunit: accC (L7H23_16835); acetyl-CoA carboxylase carboxyl transferase subunit alpha: L7H23_15320; acetyl-CoA carboxylase carboxyl transferase subunit beta: accD (L7H23_01890); acetyl-CoA carboxylase biotin carboxyl carrier protein: accB (L7H23_16840).
* (S)-Methylmalonate semialdehyde => Propanoyl-CoA. (S)-Methylmalonate semialdehyde + CoA + NAD+ <=> Propanoyl-CoA + CO2 + NADH + H+ (R00935, EC 1.2.1.27). Catalysed by malonate-semialdehyde dehydrogenase (acetylating) / methylmalonate-semialdehyde dehydrogenase: L7H23_11185, L7H23_11640.
* Succinate <=> Succinyl-CoA. ATP + Succinate + CoA <=> ADP + Orthophosphate + Succinyl-CoA (R00405, EC 6.2.1.5). Catalysed by succinyl-CoA synthetase alpha subunit: sucD (L7H23_07475); succinyl-CoA synthetase beta subunit: sucC (L7H23_13650).

## Modules complete in this genome
* Propanoyl-CoA metabolism, propanoyl-CoA => succinyl-CoA (M00741)
